Pathway: Starch and sucrose metabolism - Limnohabitans sp. MORI2
KEGG pathway limm00500
Organism: Limnohabitans sp. MORI2 (Prokaryotes > Bacteria > Betaproteobacteria > Limnohabitans)
Projected from a reference pathway through KEGG orthologs, so not all of it need apply to this organism.
Only part of this genome's gene assignments is listed here.
Class: Metabolism > Carbohydrate metabolism

[Reactions]
- D-Glucose 1-phosphate => UDP-glucose. UTP + D-Glucose 1-phosphate <=> Diphosphate + UDP-glucose (R00289, EC 2.7.7.9). Catalysed by UTP--glucose-1-phosphate uridylyltransferase: galU-1 (LMORI2_19690).
- D-Glucose 1-phosphate <=> D-Glucose 6-phosphate (R08639, EC 5.4.2.2). Catalysed by phosphomannomutase / phosphoglucomutase: pgm (LMORI2_17530).
- D-Glucose 6-phosphate <=> D-Fructose 6-phosphate (R00771, EC 5.3.1.9). Catalysed by glucose-6-phosphate isomerase: pgi1 (LMORI2_13280).
- Maltose => D-Glucose. Maltose + H2O <=> 2 D-Glucose (R00028, EC 3.2.1.20). Catalysed by alpha-glucosidase: LMORI2_16290.
- Sucrose => D-Glucose + D-Fructose. Sucrose + H2O <=> D-Fructose + D-Glucose (R00801, EC 3.2.1.20). Catalysed by alpha-glucosidase: LMORI2_16290.
- D-Fructose => D-Fructose 6-phosphate. ATP + D-Fructose <=> ADP + D-Fructose 6-phosphate (R00760, EC 2.7.1.4). Catalysed by fructokinase: cscK (LMORI2_13160).
